One subsystem of Lactobacillus rhamnosus GG ATCC 53103 (Tjmoutinho/Lactobacillus), a genome-scale metabolic model of Lacticaseibacillus rhamnosus GG: 7 reactions and 5 genes.
The model file names no subsystems; reactions are grouped by the subsystem or pathway that their identifiers have in BiGG, VMH, KEGG or MetaCyc, so a group may be only a fragment of its pathway.

- ATP + L-Lysine + UDP-N-acetylmuramoyl-L-alanyl-D-glutamate <=> ADP + Phosphate + H+ + UDP-N-acetylmuramoyl-L-alanyl-D-glutamyl-L-lysine in the cytosol. UDP-N-acetylmuramoyl-L-alanyl-D-glutamate:L-lysine gamma-ligase (ADP-forming) (EC 6.3.2.7), encoded by 568703_._30_._peg_._727.
- H2O + Bactoprenyl diphosphate => Phosphate + 2 H+ + Undecaprenylphosphate in the cytosol. Undecaprenyl-diphosphate phosphohydrolase (EC 3.6.1.27), encoded by 568703_._30_._peg_._857.
- Undecaprenylphosphate + UDPMurAc(oyl-L-Ala-D-gamma-Glu-L-Lys-D-Ala-D-Ala) <=> UMP + MurAc(oyl-L-Ala-D-gamma-Glu-L-Lys-D-Ala-D-Ala)-diphospho- undecaprenol in the cytosol. UDPMurAc(oyl-L-Ala-D-gamma-Glu-L-Lys-D-Ala-D-Ala):undecaprenyl-phosphate phospho-N-acetylmuramoyl-pentapeptide-transferase (EC 2.7.8.13), encoded by 568703_._30_._peg_._1275.
- Undecaprenylphosphate + UDP-N-acetylmuramoyl-L-alanyl-D-glutamyl-6-carboxy-L-lysyl-D-alanyl- D-alanine <=> UMP + Undecaprenyl-diphospho-N-acetylmuramoyl-L-alanyl-D-glutamyl-meso-2-6-diaminopimeloyl-D-alanyl-D-alanine in the cytosol. UDP-N-acetylmuramoyl-L-alanyl-gamma-D-glutamyl-meso-2,6-diaminopimeloyl-D-alanyl-D-alanine:undecaprenyl-phosphate phospho-N-acetylmuramoyl-pentapeptide-transferase (EC 2.7.8.13), encoded by 568703_._30_._peg_._1275.
- UDP-N-acetylglucosamine + Undecaprenyl-diphospho-N-acetylmuramoyl-L-alanyl-D-glutamyl-meso-2-6-diaminopimeloyl-D-alanyl-D-alanine <=> UDP + Undecaprenyl-diphospho-N-acetylmuramoyl--N-acetylglucosamine-L-ala-D-glu-meso-2-6-diaminopimeloyl-D-ala-D-ala in the cytosol. UDP-N-acetyl-D-glucosamine:undecaprenyl-diphospho-N-acetylmuramoyl-L-alanyl-gamma-D-glutamyl-meso-2,6-diaminopimeloyl-D-alanyl-D-alanine 4-beta-N-acetylglucosaminlytransferase (EC 2.4.1.227), encoded by 568703_._30_._peg_._1277.
- UDP-N-acetylglucosamine + MurAc(oyl-L-Ala-D-gamma-Glu-L-Lys-D-Ala-D-Ala)-diphospho- undecaprenol <=> UDP + Undecaprenyl-diphospho-N-acetylmuramoyl-(N-acetylglucosamine)-L-alanyl-gamma-D-glutamyl-L-lysyl-D-alanyl-D-alanine in the cytosol. UDP-N-acetyl-D-glucosamine:N-acetyl-alpha-D-muramyl(oyl-L-Ala-gamma-D-Glu-L-Lys-D-Ala-D-Ala)-diphosphoundecaprenol 4-beta-N-acetylglucosaminlytransferase (EC 2.4.1.227), encoded by 568703_._30_._peg_._1277.
- ATP + NH3 + Undecaprenyl-diphospho-N-acetylmuramoyl-(N-acetylglucosamine)-L-alanyl-gamma-D-glutamyl-L-lysyl-D-alanyl-D-alanine => ADP + Phosphate + H+ + Undecaprenyl-diphospho-N-acetylmuramoyl-(N-acetylglucosamine)-L-alanyl-D-isoglutaminyl-L-lysyl-D-alanyl-D-alanine in the cytosol. Undecaprenyl-diphospho-N-acetylmuramoyl-(N-acetylglucosamine)-L-alanyl-gamma-D-glutamyl-L-lysyl-D-alanyl-D-alanine:ammonia ligase (ADP-forming) (EC 6.3.5.-), encoded by 568703_._30_._peg_._1699.

Subsystem: Peptidoglycan biosynthesis